Lactobacillus plantarum strain TISTR875 (Tjmoutinho/Lactobacillus): Glutathione metabolism
Organism: Lactiplantibacillus plantarum
5 reactions and 5 genes.
The model file names no subsystems; reactions are grouped by the subsystem or pathway that their identifiers have in BiGG, VMH, KEGG or MetaCyc, so a group may be only a fragment of its pathway.

reaction | equation | compartment | EC | gene rule | PMID
rxn00650_c: L-cysteinylglycine dipeptidase | H2O + Cys-Gly <=> Glycine + L-Cysteine | cytosol | 3.4.11.1, 3.4.11.2, 3.4.11.23 | 1590_._348_._peg_._2201 or 1590_._348_._peg_._645 | -
rxn00351_c: gamma-L-Glutamyl-L-cysteine:glycine ligase (ADP-forming) | ATP + Glycine + gamma-Glutamylcysteine => ADP + Phosphate + GSH + H+ | cytosol | 6.3.2.3 | 1590_._348_._peg_._2057 | -
rxn00205_c: Glutathione:hydrogen-peroxide oxidoreductase | H2O2 + 2 GSH => 2 H2O + Oxidized glutathione | cytosol | 1.11.1.9 | 1590_._348_._peg_._2176 or 1590_._348_._peg_._2176 | -
rxn06060_c: Thiosulfate:thiol sulfurtransferase | 2 GSH + H2S2O3 <=> H+ + Sulfite + Oxidized glutathione + H2S | cytosol | 2.8.1.3 | 1590_._348_._peg_._2791 | -
rxn00646_c: L-Glutamate:L-cysteine gamma-ligase (ADP-forming) | ATP + L-Glutamate + L-Cysteine => ADP + Phosphate + H+ + gamma-Glutamylcysteine | cytosol | 6.3.2.2 | 1590_._348_._peg_._2057 | -